One subsystem of AGORA2 Escherichia coli P0299438 5, a genome-scale metabolic model of Escherichia coli P0299438 5, version 2.01: 14 reactions and 14 genes.

reaction | equation | compartment | EC | gene rule | PMID
4-amino-5-hydroxymethyl-2-methylpyrimidine synthetase | 5-amino-1-(5-phospho-D-ribosyl)imidazole + H2O => 4-Amino-5-hydroxymethyl-2-methylpyrimidine + glycolaldehyde + 0.5 O2 + phosphate | cytosol | - | ECP02994385_RS22680 | -
hydroxymethylpyrimidine kinase (ATP) | 4-Amino-5-hydroxymethyl-2-methylpyrimidine + ATP => 4-Amino-2-methyl-5-phosphomethylpyrimidine + ADP + H+ | cytosol | 2.7.1.49 | ECP02994385_RS11690 | -
phosphomethylpyrimidine kinase | 4-Amino-2-methyl-5-phosphomethylpyrimidine + ATP => 2-Methyl-4-amino-5-hydroxymethylpyrimidine diphosphate + ADP | cytosol | 2.7.4.7 | 1116040.3.2280_18.peg | -
thiamine-phosphate diphosphorylase | 2-Methyl-4-amino-5-hydroxymethylpyrimidine diphosphate + 4-Methyl-5-(2-phosphoethyl)-thiazole + H+ => Diphosphate + Thiamin monophosphate | cytosol | 2.5.1.3 | ECP02994385_RS22675 | -
Thiamin Phosphatase | H2O + Thiamin monophosphate => phosphate + Thiamin | cytosol | 3.1.3.1, 3.1.3.100, 3.1.3.2 | - | -
thiamine kinase | ATP + Thiamin => ADP + H+ + Thiamin monophosphate | cytosol | 2.7.1.89 | ECP02994385_RS06250 | -
thiamine-phosphate kinase | ATP + Thiamin monophosphate => ADP + Thiamine diphosphate | cytosol | 2.7.4.16 | ECP02994385_RS02255 | -
Thiamine-phosphate diphosphorylase | 2-Methyl-4-amino-5-hydroxymethylpyrimidine diphosphate + 4-Methyl-5-[2-(phosphonooxy)ethyl]-1,3-thiazole-2-carboxylate + 2 H+ <=> CO2 + Diphosphate + Thiamin monophosphate | cytosol | - | 1116040.3.4436_5.peg | -
4-amino-2-methyl-5-phosphomethylpyrimidine synthetase | 5-amino-1-(5-phospho-D-ribosyl)imidazole + H2O + NAD+ => 4-Amino-2-methyl-5-phosphomethylpyrimidine + 2 Formate + 3 H+ + NADH | cytosol | - | - | -
4-amino-2-methyl-5-phosphomethylpyrimidine synthetase | 5-amino-1-(5-phospho-D-ribosyl)imidazole + S-Adenosyl-L-methionine => 4-Amino-2-methyl-5-phosphomethylpyrimidine + carbon monoxide + 5-Deoxyadenosine + Formate + 2 H+ + L-methionine | cytosol | - | 1116040.3.4437_16.peg | -
hydroxyethylthiazole kinase | 4-Methyl-5-(2-hydroxyethyl)-thiazole + ATP => 4-Methyl-5-(2-phosphoethyl)-thiazole + ADP + H+ | cytosol | 2.7.1.50 | ECP02994385_RS11695 | -
tRNA uracil 4-sulfurtransferase | Adenylyl-[ThiS protein] + S-sulfanylcysteine-[IscS protein] + NADPH <=> AMP + HS-[IscS protein] + NADP+ + Thiocarboxy-[ThiS protein] | cytosol | - | 1116040.3.441_21.peg | -
Thiazole synthase | 1-deoxy-D-xylulose 5-phosphate + Iminoglycine + Thiocarboxy-[ThiS protein] <=> 2-[(2R,5Z)-2-Carboxy-4-methylthiazol-5(2H)-ylidene]ethyl phosphate + 2 H2O + H+ + [ThiS protein] | cytosol | - | 1116040.3.4433.peg | -
thiazole phosphate synthesis | ATP + L-cysteine + 1-deoxy-D-xylulose 5-phosphate + L-tyrosine => 4-Hydroxy-benzyl alcohol + 4-Methyl-5-(2-phosphoethyl)-thiazole + L-alanine + AMP + CO2 + H2O + H+ + Diphosphate | cytosol | - | ECP02994385_RS22660 and unknown genes and ECP02994385_RS22670 and unknown gene and ECP02994385_RS22665 | -

Subsystem: Thiamine metabolism